Glycerolipid synthesis in Pseudomonas aeruginosa UCBPP-PA14
Subsystem of aerobic_state (tracykuper/mimics), a genome-scale metabolic model of Pseudomonas aeruginosa UCBPP-PA14. It holds 10 reactions and 2 genes.

1. Phosphatidylglycerol synthase (n-C16:0 16:1) (rPY00172), EC 2.7.8.5
   CDP-pa160161 + Glycerol-3-phosphate => pgp160161 + CMP + H+  (default)
   Genes: pgsA or pgsA
   Note: *PY 04/15/14 Added for the biomass production of clpn170cyc. Taken from Burk. Genes are orthologs from Burk.

2. phosphatidylglycerol phosphate phosphatase (n-C16:0 16:1) (rPY00173), EC 3.1.3.27
   pgp160161 + H2O => pg160161 + Phosphate  (default)
   Genes: pgpA
   Note: *PY 04/15/14 Added for the biomass production of clpn170cyc. Taken from Burk. Gene is ortholog from Burk.

3. S-Adenosylmethionine decarboxylase proenzyme (PG170cyc) (rPY00174), EC 4.1.1.50
   pg160161 + S-Adenosyl-L-methionine => pg170cyc + H+  (default)
   Note: *PY 04/15/14 Added for the biomass production of PG170cyc. Taken from Burk. The following is the comment from Burk: IR10558 in iKF used BCAM2082 but assignment is dubious so kept unassigned here

4. Phosphatidylglycerol synthase (n-C18:0 18:1) (rPY00175), EC 2.7.8.5
   CDP-pa180181 + Glycerol-3-phosphate => pgp180181 + CMP + H+  (default)
   Genes: pgsA or pgsA
   Note: *PY 04/15/14 Added for the biomass production of clpn190cyc. Taken from Burk. Genes are orthologs from Burk.

5. phosphatidylglycerol phosphate phosphatase (n-C18:0 18:1) (rPY00176), EC 3.1.3.27
   pgp180181 + H2O => pg180181 + Phosphate  (default)
   Genes: pgpA
   Note: *PY 04/15/14 Added for the biomass production of clpn190cyc. Taken from Burk. Gene is ortholog from Burk.

6. S-Adenosylmethionine decarboxylase proenzyme (PG190cyc) (rPY00177), EC 4.1.1.50
   pg180181 + S-Adenosyl-L-methionine => pg190cyc + H+  (default)
   Note: *PY 04/15/14 Added for the biomass production of PG190cyc. Taken from Burk. The following is the comment from Burk: IR10569 in iKF used BCAM2082 but assignment is dubious so kept unassigned here

7. Cyclopropanation Cardiolipin(n-C19:0cyc) (rPY00182), EC 4.1.1.50
   2 clpn180181 + S-Adenosyl-L-methionine => clpn190cyc + 2 H+  (default)
   Note: *PY 04/15/14 Added for the biomass production of clpn190cyc. Taken from Burk. The following is the comment from Burk: IR10573 in iKF used BCAM2082 but assignment is dubious so kept unassigned here.

8. S-adenosylmethionine decarboxylase proenzyme (rPY00180), EC 4.1.1.50
   2 clpn160161 + S-Adenosyl-L-methionine => clpn170cyc + 2 H+  (default)
   Note: *PY 04/15/14 Added for the biomass production of clpn170cyc. Taken from Burk. The following is the comment from Burk: IR10563 in iKF used BCAM2082 but assignment is dubious so kept unassigned here.

9. S-Adenosylmethionine decarboxylase proenzyme (PE170cyc) (rPY00166), EC 4.1.1.50
   pe160161 + S-Adenosyl-L-methionine => pe170cyc + H+  (default)
   Note: *PY 04/15/14 Added for the biomass production of PE170cyc. Taken from Burk. The following is the comment from Burk: IR10561 in iKF used BCAM2082 but assignment is dubious so kept unassigned here

10. S-Adenosylmethionine decarboxylase proenzyme (PE190cyc) (rPY00171), EC 4.1.1.50
   pe180181 + S-Adenosyl-L-methionine => pe190cyc + H+  (default)
   Note: *PY 04/15/14 Added for the biomass production of PE190cyc. Taken from Burk. The following is the comment from Burk: IR10572 in iKF used BCAM2082 but assignment is dubious so kept unassigned here

Genes: pgsA, pgpA